Genome-scale model of Yarrowia lipolytica W29 (yhong075-sketch/iyali26_gem): Histidine metabolism
Organism: Yarrowia lipolytica
10 reactions and 8 genes.

1. ATP phosphoribosyltransferase, EC 2.4.2.17
   ATP + PRPP => diphosphate + 5-phosphoribosyl-ATP + H+_p+1  (cytoplasm)
   Genes: COBRAProtein191

2. histidinol-phosphatase, EC 3.1.3.15
   H2O + L-histidinol phosphate + H+_p+1 => phosphate + L-histidinol  (cytoplasm)
   Genes: YALI1_E05963g

3. histidinol dehydrogenase, EC 1.1.1.23
   H2O + 2 NAD + L-histidinol => 2 NADH + L-histidine + H+_p+1  (cytoplasm)
   Genes: COBRAProtein416

4. histidinol-phosphate transaminase, EC 2.6.1.9
   L-glutamate + 3-(imidazol-4-yl)-2-oxopropyl dihydrogen phosphate + 2 H+_p+1 => 2-oxoglutarate + L-histidinol phosphate  (cytoplasm)
   Genes: COBRAProtein418

5. Imidazole-glycerol-3-phosphate synthase, EC 2.4.2.-, 3.5.1.2
   5-[(5-phospho-1-deoxy-D-ribulos-1-ylamino)methylideneamino]-1-(5-phospho-D-ribosyl)imidazole-4-carboxamide + L-glutamine + 2 H+_p+1 => L-glutamate + AICAR + D-erythro-1-(imidazol-4-yl)glycerol 3-phosphate  (cytoplasm)
   Genes: YALI1_C09467g

6. imidazoleglycerol-phosphate dehydratase, EC 4.2.1.19
   D-erythro-1-(imidazol-4-yl)glycerol 3-phosphate => H2O + 3-(imidazol-4-yl)-2-oxopropyl dihydrogen phosphate + 2 H+_p+1  (cytoplasm)
   Genes: YALI1_E40305g

7. phosphoribosyl-ATP pyrophosphatase, EC 3.6.1.31
   H2O + 5-phosphoribosyl-ATP + 6 H+_p+1 => diphosphate + 1-(5-phosphoribosyl)-5'-AMP  (cytoplasm)
   Genes: COBRAProtein416

8. phosphoribosyl-AMP cyclohydrolase, EC 3.5.4.19
   H2O + 1-(5-phosphoribosyl)-5'-AMP => 1-(5-phospho-D-ribosyl)-5-[(5-phospho-D-ribosylamino)methylideneamino]imidazole-4-carboxamide + 4 H+_p+1  (cytoplasm)
   Genes: COBRAProtein416

9. 1-(5-phosphoribosyl)-5-[(5-phosphoribosylamino)methylideneamino)imidazole-4-carboxamide isomerase, EC 5.3.1.16
   1-(5-phospho-D-ribosyl)-5-[(5-phospho-D-ribosylamino)methylideneamino]imidazole-4-carboxamide => 5-[(5-phospho-1-deoxy-D-ribulos-1-ylamino)methylideneamino]-1-(5-phospho-D-ribosyl)imidazole-4-carboxamide  (cytoplasm)
   Genes: COBRAProtein7

10. hnRNP arginine N-methyltransferase, EC 2.1.1.-
   S-adenosyl-L-methionine + L-histidine => S-adenosyl-L-homocysteine + N(pros)-methyl-L-histidine + H+_p+1  (cytoplasm)
   Genes: YALI1_E21983g

Genes: COBRAProtein7, COBRAProtein191, COBRAProtein416, YALI1_E05963g, COBRAProtein418, YALI1_E21983g, YALI1_C09467g, YALI1_E40305g